Vitamin B6 metabolism in Eisenbergiella tayi
Subsystem of 1432052.0 (lanl/friendlyNets), a genome-scale metabolic model of Eisenbergiella tayi. It holds 8 reactions and 7 genes.
The model file names no subsystems; reactions are grouped by the subsystem or pathway that their identifiers have in BiGG, VMH, KEGG or MetaCyc, so a group may be only a fragment of its pathway.

reaction | equation | compartment | EC | gene rule | PMID
NAD-dependent threonine 4-phosphate dehydrogenase | 4-(Phosphonooxy)-threonine + NAD <-> 2-Amino-3-oxo-4-phosphonooxybutyrate + NADH + H+ | cytosol | 1.1.1.262 | WP_069409803.1 | -
O-Phospho-4-hydroxy-L-threonine phospho-lyase (adding water) | H2O + 4-(Phosphonooxy)-threonine -> 4-Hydroxy-L-threonine + Phosphate | cytosol | 4.2.3.1 | WP_069408858.1 | -
ATP:pyridoxine 5'-phosphotransferase | Pyridoxol + ATP -> Pyridoxine phosphate + ADP + H+ | cytosol | 2.7.1.-, 2.7.1.35 | WP_069410700.1 | -
ATP:pyridoxal 5'-phosphotransferase | PM + ATP -> Pyridoxamine phosphate + ADP + H+ | cytosol | 2.7.1.35 | WP_069410700.1 | -
Pyridoxal 5-phosphate synthase | L-Glutamine + Glyceraldehyde3-phosphate + D-Ribulose5-phosphate -> 3 H2O + Phosphate + Pyridoxal phosphate + L-Glutamate + H+ | cytosol | - | WP_069410699.1 or WP_069410698.1 | -
pyridoxal-5'-phosphate phosphohydrolase | Pyridoxal phosphate + H2O -> Pyridoxal + Phosphate | cytosol | 3.1.3.74 | WP_069410997.1 | -
ATP:pyridoxal 5'-phosphotransferase | ATP + Pyridoxal -> ADP + Pyridoxal phosphate + H+ | cytosol | 2.7.1.35 | WP_069410700.1 | -
O-Phospho-4-hydroxy-L-threonine:2-oxoglutarate aminotransferase | 2-Oxoglutarate + 4-(Phosphonooxy)-threonine <-> 2-Oxo-3-hydroxy-4-phosphobutanoate + L-Glutamate | cytosol | 2.6.1.52 | serC [WP_009252362.1] | -

Genes: WP_069409803.1, WP_069410997.1, WP_069410700.1, WP_069408858.1, WP_069410699.1, WP_069410698.1, serC